A KEGG organism pathway
Organism: Burkholderia cenocepacia HI2424 (Prokaryotes > Bacteria > Betaproteobacteria > Burkholderia)
Derived from the reference map by orthology, which does not show that the pathway is active here.

[Reactions]
(3S,6R)-6-Isopropenyl-3-methyl-2-oxo-oxepanone => (5R)-6-Hydroxy-5-isopropenyl-2-methylhexanoate. (3S,6R)-6-Isopropenyl-3-methyl-2-oxo-oxepanone + H2O <=> (5R)-6-Hydroxy-5-isopropenyl-2-methylhexanoate (R06391, EC 3.1.1.83). Catalysed by epsilon-lactone hydrolase: Bcen2424_2747.
(4R,7R)-4-Isopropenyl-7-methyl-2-oxo-oxepanone => (3R)-6-Hydroxy-3-isopropenyl-heptanoate. (4R,7R)-4-Isopropenyl-7-methyl-2-oxo-oxepanone + H2O <=> (3R)-6-Hydroxy-3-isopropenyl-heptanoate (R06390, EC 3.1.1.83). Catalysed by epsilon-lactone hydrolase: Bcen2424_2747.
Perillyl aldehyde => Perillic acid. Perillyl aldehyde + H2O + NAD+ <=> Perillic acid + NADH + H+ (R06366, EC 1.2.1.3). Catalysed by aldehyde dehydrogenase (NAD+): Bcen2424_5904, Bcen2424_2418, Bcen2424_1758, Bcen2424_6094, Bcen2424_3431, Bcen2424_4655, Bcen2424_6671.
(3S,6S)-6-Isopropenyl-3-methyl-2-oxo-oxepanone => (5S)-6-Hydroxy-5-isopropenyl-2-methylhexanoate. (3S,6S)-6-Isopropenyl-3-methyl-2-oxo-oxepanone + H2O <=> (5S)-6-Hydroxy-5-isopropenyl-2-methylhexanoate (R06393, EC 3.1.1.83). Catalysed by epsilon-lactone hydrolase: Bcen2424_2747.
(4S,7R)-4-Isopropenyl-7-methyl-2-oxo-oxepanone => (3S)-6-Hydroxy-3-isopropenyl-heptanoate. (4S,7R)-4-Isopropenyl-7-methyl-2-oxo-oxepanone + H2O <=> (3S)-6-Hydroxy-3-isopropenyl-heptanoate (R06392, EC 3.1.1.83). Catalysed by epsilon-lactone hydrolase: Bcen2424_2747.
Limonene-1,2-epoxide => Limonene-1,2-diol. Limonene-1,2-epoxide + H2O <=> Limonene-1,2-diol (R05784, EC 3.3.2.8). Catalysed by limonene-1,2-epoxide hydrolase: Bcen2424_5375.
(4S)-Limonene-1,2-epoxide => (1R,2R,4S)-Limonene-1,2-diol. (4S)-Limonene-1,2-epoxide + H2O <=> (1R,2R,4S)-Limonene-1,2-diol (R09387, EC 3.3.2.8). Catalysed by limonene-1,2-epoxide hydrolase: Bcen2424_5375.

Name of this pathway: Limonene and pinene degradation - Burkholderia cenocepacia HI2424
KEGG pathway bch00903
Class: Metabolism > Metabolism of terpenoids and polyketides
